Geraniol degradation in Escherichia coli KTE163
Subsystem of AGORA2 Escherichia coli KTE163, a genome-scale metabolic model of Escherichia coli KTE163, version 2.01. It holds 4 reactions and 9 genes.

- Geranyl diphosphate + H2O <-> (3R)-Linalool + Diphosphate in the cytosol. geranyl-diphosphate diphosphate-lyase [(3R)-linalool-forming], encoded by WKG_RS18035 or WP_000424181.1.
- H2O + NAD+ + trans-Citral <-> Geranic acid + 2 H+ + NADH in the cytosol. geranial:NAD+ oxidoreductase, encoded by WP_000799956.1 or WKG_RS05040 or WP_001289162.1.
- 3-Hydroxy-5-methylhex-4-enoyl-CoA + NAD+ <-> 5-Methyl-3-oxo-4-hexenoyl-CoA + H+ + NADH in the cytosol. 3-hydroxy-5-methylhex-4-enoyl-CoA:NAD+ oxidoreductase, encoded by WKG_RS10390 or WKG_RS02910.
- 3-Hydroxy-3-(4-methylpent-3-en-1-yl)glutaryl-CoA <-> 7-Methyl-3-oxo-6-octenoyl-CoA + Acetate in the cytosol. 3-hydroxy-3-(4-methylpent-3-en-1-yl)glutaryl-CoA acetate-lyase, encoded by WKG_RS06045 or WP_000224714.1.